Akkermansia muciniphila ATCC BAA 835 (maitevs/proyecto_redes): Cell wall biosynthesis
Organism: Akkermansia muciniphila
3 reactions and 5 genes.
The model file names no subsystems; reactions are grouped by the subsystem or pathway that their identifiers have in BiGG, VMH, KEGG or MetaCyc, so a group may be only a fragment of its pathway.

1. Peptidoglycan subunit synthesis
   H+ + Peptidoglycan polymer (n-1 subunits) + Undecaprenyl-diphospho-N-acetylmuramoyl-(N-acetylglucosamine)-L-ala-D-glu-meso-2,6-diaminopimeloyl-D-ala-D-ala => CO2 + Peptidoglycan polymer (n subunits) + Undecaprenyl diphosphate  (cytosol)
   Genes: 349741_23_peg_2525 or 349741_23_peg_215 or 349741_23_peg_1465

2. Hexadecanoyl(palmitoyl)-glycerol-3-phosphate O-acyltransferase
   Glycerol 3-phosphate + Fa6coa,Iso-C16:0 CoA Isohexadecanoyl-CoA <=> 1-hexadecanoyl-sn-glycerol 3-phosphate + CoA  (cytosol)
   Genes: 349741_23_peg_939 and 349741_23_peg_315

3. Tetradecanoyl-CoA(myristoyl)-glycerol-3-phosphate O-acyltransferase
   Glycerol 3-phosphate + Tetradecanoyl-CoA (n-C14:0CoA) <=> 1-tetradecanoyl-sn-glycerol 3-phosphate + CoA  (cytosol)
   Genes: 349741_23_peg_939 and 349741_23_peg_315

Genes: 349741_23_peg_2525, 349741_23_peg_215, 349741_23_peg_1465, 349741_23_peg_939, 349741_23_peg_315